A KEGG organism pathway
Organism: Pediococcus pentosaceus SL4 (Prokaryotes > Bacteria > Bacilli > Pediococcus)
Derived from the reference map by orthology, which does not show that the pathway is active here.

Genes
* T256_02785: DNA polymerase III subunit alpha [K02342; EC 2.7.7.7]
* T256_05380: DNA polymerase III [K02337; EC 2.7.7.7]
* polC (T256_04320): DNA polymerase III subunit alpha [K03763; EC 2.7.7.7]
* T256_07330: DNA polymerase III subunit gamma/tau [K02343; EC 2.7.7.7]
* T256_07305: DNA polymerase III subunit delta' [K02341; EC 2.7.7.7]
* T256_05650: DNA polymerase III subunit delta [K02340; EC 2.7.7.7]
* T256_00010: DNA polymerase III subunit beta [K02338; EC 2.7.7.7]
* T256_00060: DNA helicase [K02314; EC 5.6.2.3]
* T256_05410: DNA primase [K02316; EC 2.7.7.101]
* T256_00040: single-stranded DNA-binding protein [K03111]
* T256_02475: single-stranded DNA-binding protein [K03111]
* T256_04990: single-stranded DNA-binding protein [K03111]
* T256_01610: RNase HI [K03469; EC 3.1.26.4]
* T256_04750: ribonuclease HII [K03470; EC 3.1.26.4]
* T256_03660: DNA polymerase I [K02335; EC 2.7.7.7]
* T256_07930: DNA ligase LigA [K01972; EC 6.5.1.2]

The pathway described above: DNA replication - Pediococcus pentosaceus SL4
KEGG pathway ppen03030
Class: Genetic Information Processing > Replication and repair

A complex network of interacting proteins and enzymes is required for DNA replication. Generally, DNA replication follows a multistep enzymatic pathway. At the DNA replication fork, a DNA helicase (DnaB or MCM complex) precedes the DNA synthetic machinery and unwinds the duplex parental DNA in cooperation with the SSB or RPA. On the leading strand, replication occurs continuously in a 5 to 3 direction, whereas on the lagging strand, DNA replication occurs discontinuously by synthesis and joining of short Okazaki fragments. In prokaryotes, the leading strand replication apparatus consists of a DNA polymerase (pol III core), a sliding clamp (beta), and a clamp loader (gamma delta complex). The DNA primase (DnaG) is needed to form RNA primers. Normally, during replication of the lagging-strand DNA template, an RNA primer is removed either by an RNase H or by the 5 to 3 exonuclease activity of DNA pol I, and the DNA ligase joins the Okazaki fragments. In eukaryotes, three DNA polymerases (alpha, delta, and epsilon) have been identified. DNA primase forms a permanent complex with DNA polymerase alpha. PCNA and RFC function as a clamp and a clamp loader. FEN 1 and RNase H1 remove the RNA from the Okazaki fragments and DNA ligase I joins the DNA.
